vanAB_iNovo (GLBRC/iNovo): Pantothenate and CoA biosynthesis
Organism: an organism or community that the file does not name
7 reactions and 8 genes.
The model file names no subsystems; reactions are grouped by the subsystem or pathway that their identifiers have in BiGG, VMH, KEGG or MetaCyc, so a group may be only a fragment of its pathway.

reaction | equation | compartment | EC | gene rule | PMID
5,10-Methylenetetrahydrofolate:3-methyl-2-oxobutanoate hydroxymethyltransferase | 5,10-Methylenetetrahydrofolate + 3-Methyl-2-oxobutanoic acid + H2O -> Tetrahydrofolate + 2-Dehydropantoate | cytosol | - | Saro_2043 | -
(R)-Pantoate:NADP+ 2-oxidoreductase | Pantoate + NADP+ <-> 2-Dehydropantoate + NADPH + H+ | cytosol | - | Saro_1677 or Saro_3892 or Saro_3896 | -
ATP:pantothenate 4'-phosphotransferase | ATP + Pantothenate -> ADP + D-4'-Phosphopantothenate; | cytosol | - | Saro_2285 | -
(R)-4'-phosphopantothenate:L-cysteine ligase | CTP + D-4'-Phosphopantothenate; + L-Cysteine -> CMP + Diphosphate + (R)-4'-Phosphopantothenoyl-L-cysteine | cytosol | - | Saro_0591 | -
N-[(R)-4'-Phosphopantothenoyl]-L-cysteine carboxy-lyase | (R)-4'-Phosphopantothenoyl-L-cysteine -> Pantetheine 4'-phosphate + CO2 | cytosol | - | Saro_0591 | -
ATP:pantetheine-4'-phosphate adenylyltransferase | ATP + Pantetheine 4'-phosphate <-> Diphosphate + Dephospho-CoA | cytosol | - | Saro_2252 | -
ATP:dephospho-CoA 3'-phosphotransferase | ATP + Dephospho-CoA -> ADP + CoA | cytosol | - | Saro_0114 | -

Genes: Saro_0114, Saro_2043, Saro_1677, Saro_3892, Saro_3896, Saro_2285, Saro_2252, Saro_0591